Purine and Pyrimidine Biosynthesis in an organism or community that the file does not name
Subsystem of iFS431_genes2 (IdunBurgos/Ruminiclostridium-cellullolyticum-model-final), a genome-scale metabolic model of an organism or community that the file does not name. It holds 18 reactions and 15 genes.
The model file names no subsystems; reactions are grouped by the subsystem or pathway that their identifiers have in BiGG, VMH, KEGG or MetaCyc, so a group may be only a fragment of its pathway.

1. Aspartate carbamoyltransferase, EC 2.1.3.2
   L-Aspartate + Carbamoyl phosphate => N-Carbamoyl-L-aspartate + H+ + Phosphate  (cell)
   Genes: Ccel_0612

2. Dihydroorotase, EC 3.5.2.3
   dhor_S + H2O <=> N-Carbamoyl-L-aspartate + H+  (cell)
   Genes: Ccel_0613

3. Adenylosuccinate lyase, EC 4.3.2.2
   a_25aics <=> 5-Amino-1-(5-Phospho-D-ribosyl)imidazole-4-carboxamide + Fumarate  (cell)
   Genes: Ccel_0723

4. Phosphoribosylaminoimidazolecarboxamide formyltransferase, EC 2.1.2.3
   a_10fthf + 5-Amino-1-(5-Phospho-D-ribosyl)imidazole-4-carboxamide <=> 5-Formamido-1-(5-phospho-D-ribosyl)imidazole-4-carboxamide + 5,6,7,8-Tetrahydrofolate  (cell)
   Genes: Ccel_2181

5. IMP cyclohydrolase, EC 2.1.2.3, 3.5.4.10
   5-Formamido-1-(5-phospho-D-ribosyl)imidazole-4-carboxamide <=> H2O + IMP C10H11N4O8P  (cell)
   Genes: Ccel_2181

6. Adenylosuccinate synthase, EC 6.3.4.4
   L-Aspartate + GTP C10H12N5O14P3 + IMP C10H11N4O8P => N6-(1,2-Dicarboxyethyl)-AMP + GDP C10H12N5O11P2 + 2 H+ + Phosphate  (cell)
   Genes: Ccel_2419

7. Adenylsuccinate lyase, EC 4.3.2.2
   N6-(1,2-Dicarboxyethyl)-AMP <=> AMP C10H12N5O7P + Fumarate  (cell)
   Genes: Ccel_0723

8. IMP dehydrogenase, EC 1.1.1.205
   H2O + IMP C10H11N4O8P + NAD+ => H+ + NADH + Xanthosine 5'-phosphate  (cell)
   Genes: Ccel_0394 or Ccel_1780

9. GMP synthase, EC 6.3.5.2
   ATP C10H12N5O13P3 + L-Glutamine + H2O + Xanthosine 5'-phosphate => AMP C10H12N5O7P + L-Glutamate + GMP C10H12N5O8P + 2 H+ + Diphosphate  (cell)
   Genes: Ccel_2202

10. Phosphoribosylglycinamide formyltransferase, EC 2.1.2.2
   a_10fthf + N1-(5-Phospho-D-ribosyl)glycinamide <=> N2-Formyl-N1-(5-phospho-D-ribosyl)glycinamide + H+ + 5,6,7,8-Tetrahydrofolate  (cell)
   Genes: Ccel_2182

11. Phosphoribosylformylglycinamidine synthase, EC 6.3.5.3
   ATP C10H12N5O13P3 + N2-Formyl-N1-(5-phospho-D-ribosyl)glycinamide + L-Glutamine + H2O => ADP C10H12N5O10P2 + 2-(Formamido)-N1-(5-phospho-D-ribosyl)acetamidine + L-Glutamate + 2 H+ + Phosphate  (cell)
   Genes: Ccel_0499

12. Dihydoorotic acid dehydrogenase (quinone8)
   dhor_S + Ubiquinone-8 => Ubiquinol-8 + Orotate C5H3N2O4  (cell)
   Genes: Ccel_0618

13. Orotate phosphoribosyltransferase, EC 2.4.2.10
   Orotidine 5'-phosphate + Diphosphate <=> Orotate C5H3N2O4 + 5-Phospho-alpha-D-ribose 1-diphosphate  (cell)

14. Glutamine phosphoribosyldiphosphate amidotransferase, EC 2.4.2.14
   L-Glutamine + H2O + 5-Phospho-alpha-D-ribose 1-diphosphate => L-Glutamate + Diphosphate + 5-Phospho-beta-D-ribosylamine  (cell)
   Genes: Ccel_2184

15. Phosphoribosylglycinamide synthase, EC 6.3.4.13
   ATP C10H12N5O13P3 + Glycine + 5-Phospho-beta-D-ribosylamine <=> ADP C10H12N5O10P2 + N1-(5-Phospho-D-ribosyl)glycinamide + H+ + Phosphate  (cell)
   Genes: Ccel_2180

16. Dihydroorotic acid (menaquinone-8)
   dhor_S + Menaquinone 7 C46H64O2 => Menaquinol 7 C46H66O2 + Orotate C5H3N2O4  (cell)
   Genes: Ccel_0618

17. Orotidine-5'-phosphate decarboxylase, EC 4.1.1.23
   H+ + Orotidine 5'-phosphate => CO2 + UMP C9H11N2O9P  (cell)
   Genes: Ccel_0614

18. CTP synthase (glutamine), EC 6.3.4.2
   ATP C10H12N5O13P3 + L-Glutamine + H2O + UTP C9H11N2O15P3 => ADP C10H12N5O10P2 + CTP C9H12N3O14P3 + L-Glutamate + 2 H+ + Phosphate  (cell)
   Genes: Ccel_0291

Genes: Ccel_2419, Ccel_0723, Ccel_0612, Ccel_2202, Ccel_2184, Ccel_2180, Ccel_2182, Ccel_0499, Ccel_2181, Ccel_0394, Ccel_1780, Ccel_0613, Ccel_0618, Ccel_0614, Ccel_0291